Path2Models BMID000000141730: Linoleic acid metabolism
Organism: Glaciecola nitratireducens (strain JCM 12485 / KCTC 12276 / FR1064)
1 reaction and 1 gene.
The model assigns no subsystems; reactions are grouped by the KEGG pathway of their KEGG reaction, so a group may be only a fragment of its pathway. Arrows are two-way because the pipeline did not curate directions.

1. Phosphatidylcholine 2-acylhydrolase (MNXR48787_i), EC 3.1.1.4
   linoleate + 1-acylglycerophosphocholine ⇌ a 1,2-diacyl-sn-glycero-3-phosphocholine + H2O  (intracellular)
   Genes: GNIT_1039
   KEGG R07064